One subsystem of 37915.26 (emmamglass/ProbioticsAndWomensHealth), a genome-scale metabolic model of Dietzia maris: 7 reactions and 10 genes.
The model file names no subsystems; reactions are grouped by the subsystem or pathway that their identifiers have in BiGG, VMH, KEGG or MetaCyc, so a group may be only a fragment of its pathway.
The model names genes by KEGG entries, such as pfu:PF1540. These are probably homologs, not this organism's own genes.

1. Propanoate:CoA ligase (ADP-forming), EC 6.2.1.13
   Propionate + ATP + CoA ⇌ ADP + Phosphate + Propionyl-CoA  (cytosol)
   Genes: pfu:PF1540

2. Propionyladenylate:Coa Propionyltransferase, EC 6.2.1.1, 6.2.1.17
   CoA + Propionyladenylate ⇌ AMP + H+ + Propionyl-CoA  (cytosol)
   Genes: dlu:A6035_03790 or dlu:A6035_04300 or rch:RUM_09930 or diz:CT688_02500 or dlu:A6035_11650

3. PTAALT-RXN, EC 2.3.1.-, 2.3.1.222, 2.3.1.8
   Phosphate + Propionyl-CoA ⇌ Propionyl phosphate + CoA  (cytosol)
   Genes: dlu:A6035_14100

4. ATP:propanoate phosphotransferase, EC 2.7.2.1, 2.7.2.15
   ATP + Propionate ⇌ ADP + Propionyl phosphate  (cytosol)
   Genes: dlu:A6035_14095

5. (2S,3R)-3-Hydroxybutane-1,2,3-tricarboxylate pyruvate-lyase, EC 4.1.3.30
   Methylisocitrate ⇌ Pyruvate + Succinate  (cytosol)
   Genes: acta:C1701_00830

6. ATP:propanoate adenyltransferase, EC 6.2.1.1, 6.2.1.17
   ATP + Propionate → Propionyladenylate + PPi  (cytosol)
   Genes: dlu:A6035_03790 or dlu:A6035_04300 or rch:RUM_09930 or diz:CT688_02500 or dlu:A6035_11650

7. 2-Hydroxybutyrate:NAD+ oxidoreductase, EC 1.1.1.27
   2-Hydroxybutyrate + NAD ⇌ NADH + H+ + 2-Oxobutyrate  (cytosol)
   Genes: dpc:A6048_04250

Subsystem: Propanoate metabolism